# Fructose and mannose metabolism - Achromobacter sp. PD1
KEGG pathway acpd00051
Organism: Achromobacter sp. PD1 (Prokaryotes > Bacteria > Betaproteobacteria > Achromobacter)
Genes are placed on KEGG's reference pathway by orthology. The organism may not use every step.
Only part of this genome's gene assignments is listed here.
Class: Metabolism > Carbohydrate metabolism

Reactions
- D-Fructose 1,6-bisphosphate <=> D-Glyceraldehyde 3-phosphate. D-Fructose 1,6-bisphosphate <=> Glycerone phosphate + D-Glyceraldehyde 3-phosphate (R01068, EC 4.1.2.13). Catalysed by fructose-bisphosphate aldolase, class II: fba (ACM1PE_21045).
- D-Glyceraldehyde 3-phosphate <=> Glycerone phosphate (R01015, EC 5.3.1.1). Catalysed by triosephosphate isomerase (TIM): tpiA (ACM1PE_02195).
- D-Fructose 1-phosphate <=> Glycerone phosphate + D-Glyceraldehyde (R02568, EC 4.1.2.13). Catalysed by fructose-bisphosphate aldolase, class II: fba.
